Thiamine metabolism in Streptococcus sp. FDAARGOS_522
Subsystem of 2420310.3 (emmamglass/PATHGENN), a genome-scale metabolic model of Streptococcus sp. FDAARGOS_522. It holds 8 reactions and 7 genes.
The model file names no subsystems; reactions are grouped by the subsystem or pathway that their identifiers have in BiGG, VMH, KEGG or MetaCyc, so a group may be only a fragment of its pathway.
Identifiers like sag:SAG0840 are KEGG genes, often of other species, which seem to stand in for this genome's matching genes.

- Toxopyrimidine + ATP <=> ADP + H+ + 4-Amino-5-phosphomethyl-2-methylpyrimidine in the cytosol. Hydroxymethylpyrimidine Kinase (Phosphorylating) (EC 2.7.1.49), encoded by sag:SAG0840.
- 4-Amino-5-phosphomethyl-2-methylpyrimidine + ATP <=> ADP + 4-Amino-2-methyl-5-diphosphomethylpyrimidine in the cytosol. Hydroxymethylpyrimidine Phosphokinase (EC 2.7.4.7), encoded by sag:SAG0840.
- 4-Methyl-5--2-phosphoethyl-thiazole + 4-Amino-2-methyl-5-diphosphomethylpyrimidine + H+ <=> Thiamine phosphate + PPi in the cytosol. Tmp-Ppase (EC 2.5.1.3), encoded by sag:SAG0842.
- H2O + Thiamine phosphate => Thiamin + Phosphate + H+ in the cytosol. Rxnqt-4191.D (EC 3.1.3.-, 3.1.3.100, 3.1.3.2), encoded by psuu:Psuf_007680 or san:gbs1820.
- ATP + Thiamin <=> AMP + TPP + H+ in the cytosol. Thiamine Pyrophosphokinase (EC 2.7.6.2), encoded by sak:SAK_1797.
- TPP + H2O <=> Phosphate + H+ + Thiamine phosphate in the cytosol. Thiamin Diphosphate Phosphohydrolase (EC 3.6.1.15), encoded by psuu:Psuf_007680 or san:gbs1820.
- 4-Methyl-5--2-hydroxyethyl-thiazole + Toxopyrimidine => H2O + Thiamin in the cytosol. Thiamin Hydrolase (EC 3.5.99.2), encoded by sag:SAG0839.
- ATP + 4-Methyl-5--2-hydroxyethyl-thiazole <=> ADP + H+ + 4-Methyl-5--2-phosphoethyl-thiazole in the cytosol. Hydroxyethylthiazole Kinase (EC 2.7.1.50), encoded by sak:SAK_0964.

Genes: sag:SAG0842, sag:SAG0840, psuu:Psuf_007680, san:gbs1820, sak:SAK_1797, sag:SAG0839, sak:SAK_0964